GCF_000160535.1 (canc1993/cheshire-gapfilling): Amino Acid Metabolism
Organism: an organism or community that the file does not name
5 reactions and 5 genes.
The model file names no subsystems; reactions are grouped by the subsystem or pathway that their identifiers have in BiGG, VMH, KEGG or MetaCyc, so a group may be only a fragment of its pathway.

1. Carboxyspermidine dehydrogenase, EC 1.5.1.43
   L-Aspartate 4-semialdehyde + H+ + NADPH + Putrescine → H2O + NADP+ + Carboxyspermidine  (cytosol)
   Genes: WP_007173406.1

2. Carboxynorspermidine decarboxylase, EC 4.1.1.96
   H+ + Carboxyspermidine → CO2 + Spermidine  (cytosol)
   Genes: WP_007174072.1

3. Phenylacetate-CoA ligase (hydroxyphenylacetate), EC 6.2.1.-
   ATP + CoA + 4-Hydroxyphenylacetate → AMP + Diphosphate + 4 Hydroxyphenylacetyl CoA C29H42N7O18P3S  (cytosol)

4. Pyridoxal-5-phosphate synthase
   Glyceraldehyde 3-phosphate + L-Glutamine + Alpha-D-Ribose 5-phosphate → L-Glutamate + H+ + 3 H2O + Phosphate + Pyridoxal 5'-phosphate  (cytosol)
   Genes: G_WP_007173819_1 and WP_007173820.1

5. Ornithine transacetylase, EC 2.3.1.35
   N2-Acetyl-L-ornithine + L-Glutamate ⇌ N-Acetyl-L-glutamate + Ornithine  (cytosol)
   Genes: WP_044123175.1